Biosynthesis of secondary metabolites - Gordonia mangrovi (part 3 of 3)
KEGG pathway gmg01110
Organism: Gordonia mangrovi (Prokaryotes > Bacteria > Actinomycetota > Gordonia)
The steps and any description are KEGG's general ones. This genome's genes are matched to them by orthology.

Further reactions:
D-Fructose 6-phosphate <=> D-Fructose 1,6-bisphosphate. ATP + D-Fructose 6-phosphate <=> ADP + D-Fructose 1,6-bisphosphate (R00756, EC 2.7.1.11). Catalysed by 6-phosphofructokinase 2: NWF22_00040; ATP-dependent phosphofructokinase / diphosphate-dependent phosphofructokinase: NWF22_01220.
D-Fructose 1,6-bisphosphate <=> Glycerone phosphate + D-Glyceraldehyde 3-phosphate (R01068, EC 4.1.2.13). Catalysed by fructose-bisphosphate aldolase, class II: fbaA (NWF22_06770); fructose-bisphosphate aldolase / 2-amino-3,7-dideoxy-D-threo-hept-6-ulosonate synthase: NWF22_16005.
D-Glyceraldehyde 3-phosphate <=> Glycerone phosphate (R01015, EC 5.3.1.1). Catalysed by triosephosphate isomerase (TIM): tpiA (NWF22_21945).
D-Glyceraldehyde 3-phosphate <=> 3-Phospho-D-glyceroyl phosphate. D-Glyceraldehyde 3-phosphate + Orthophosphate + NAD+ <=> 3-Phospho-D-glyceroyl phosphate + NADH + H+ (R01061, EC 1.2.1.12). Catalysed by glyceraldehyde 3-phosphate dehydrogenase (phosphorylating): gap (NWF22_21935).
D-Glyceraldehyde 3-phosphate + D-Fructose 6-phosphate <=> D-Erythrose 4-phosphate + D-Xylulose 5-phosphate. D-Fructose 6-phosphate + D-Glyceraldehyde 3-phosphate <=> D-Erythrose 4-phosphate + D-Xylulose 5-phosphate (R01067, EC 2.2.1.1). Catalysed by transketolase: tkt (NWF22_21985).
D-Glyceraldehyde 3-phosphate + Sedoheptulose 7-phosphate <=> D-Xylulose 5-phosphate + D-Ribose 5-phosphate. Sedoheptulose 7-phosphate + D-Glyceraldehyde 3-phosphate <=> D-Ribose 5-phosphate + D-Xylulose 5-phosphate (R01641, EC 2.2.1.1). Catalysed by transketolase: tkt.
D-Ribose 5-phosphate <=> 5-Phospho-alpha-D-ribose 1-diphosphate. ATP + D-Ribose 5-phosphate <=> AMP + 5-Phospho-alpha-D-ribose 1-diphosphate (R01049, EC 2.7.6.1). Catalysed by ribose-phosphate pyrophosphokinase: NWF22_18130.
D-Ribose 5-phosphate <=> D-Ribulose 5-phosphate (R01056, EC 5.3.1.6). Catalysed by ribose 5-phosphate isomerase B: NWF22_20275.
D-Glyceraldehyde 3-phosphate + Sedoheptulose 7-phosphate <=> D-Erythrose 4-phosphate + D-Fructose 6-phosphate. Sedoheptulose 7-phosphate + D-Glyceraldehyde 3-phosphate <=> D-Erythrose 4-phosphate + D-Fructose 6-phosphate (R08575, EC 2.2.1.2). Catalysed by transaldolase: tal (NWF22_21980).
D-Fructose 6-phosphate <=> D-Fructose 1,6-bisphosphate. D-Fructose 1,6-bisphosphate + H2O <=> D-Fructose 6-phosphate + Orthophosphate (R00762, EC 3.1.3.11). Catalysed by fructose-1,6-bisphosphatase II: glpX (NWF22_18685).
L-Aspartate 4-semialdehyde + 6-Deoxy-5-ketofructose 1-phosphate <=> 2-Amino-3,7-dideoxy-D-threo-hept-6-ulosonic acid. L-Aspartate 4-semialdehyde + 6-Deoxy-5-ketofructose 1-phosphate <=> 2-Amino-3,7-dideoxy-D-threo-hept-6-ulosonic acid + Hydroxypyruvaldehyde phosphate (R08568, EC 2.2.1.10). Catalysed by fructose-bisphosphate aldolase / 2-amino-3,7-dideoxy-D-threo-hept-6-ulosonate synthase: NWF22_16005.
D-Fructose 6-phosphate <=> D-Fructose 1,6-bisphosphate. Diphosphate + D-Fructose 6-phosphate <=> Orthophosphate + D-Fructose 1,6-bisphosphate (R00764, EC 2.7.1.90). Catalysed by ATP-dependent phosphofructokinase / diphosphate-dependent phosphofructokinase: NWF22_01220.
L-2-Aminoadipate <=> 2-Oxoadipate. L-2-Aminoadipate + 2-Oxoglutarate <=> 2-Oxoadipate + L-Glutamate (R01939, EC 2.6.1.39). Catalysed by 2-aminoadipate transaminase: NWF22_06870.
2-Oxoadipate <=> Glutaryl-CoA. 2-Oxoadipate + CoA + NAD+ <=> Glutaryl-CoA + CO2 + NADH + H+ (R01933, EC 1.2.1.-). Catalysed by dihydrolipoyl dehydrogenase: lpdA.
Glutaryl-CoA <=> Crotonoyl-CoA. Glutaryl-CoA + Electron-transferring flavoprotein <=> Crotonoyl-CoA + Reduced electron-transferring flavoprotein + CO2 (R02488, EC 1.3.8.6). Catalysed by glutaryl-CoA dehydrogenase: NWF22_06155.
Indole <=> L-Tryptophan. L-Serine + Indole <=> L-Tryptophan + H2O (R00674, EC 4.2.1.20). Catalysed by tryptophan synthase alpha chain: trpA; tryptophan synthase beta chain: trpB; tryptophan synthase beta chain: NWF22_08655.
Urea <=> Urea-1-carboxylate. ATP + Urea + HCO3- <=> ADP + Orthophosphate + Urea-1-carboxylate (R00774, EC 6.3.4.6). Catalysed by urea/guanidine carboxylase: NWF22_03955.
Urea-1-carboxylate <=> CO2. Urea-1-carboxylate + H2O <=> 2 CO2 + 2 Ammonia (R00005, EC 3.5.1.54). Catalysed by allophanate hydrolase: NWF22_00710, atzF (NWF22_03950).
L-Arginine <=> L-Citrulline. L-Arginine + H2O <=> L-Citrulline + Ammonia (R00552, EC 3.5.3.6). Catalysed by arginine deiminase: NWF22_17980.
Propanoyl-CoA <=> (S)-Methylmalonyl-CoA. ATP + Propanoyl-CoA + HCO3- <=> ADP + Orthophosphate + (S)-Methylmalonyl-CoA (R01859, EC 6.4.1.3). Catalysed by acetyl-CoA/propionyl-CoA/long-chain acyl-CoA carboxylase, biotin carboxylase, biotin carboxyl carrier protein: NWF22_19270; acetyl-CoA/propionyl-CoA carboxylase carboxyl transferase subunit: NWF22_00640; propionyl-CoA/long-chain acyl-CoA carboxylase carboxyl transferase subunit: NWF22_19325; acyl-CoA carboxylase epsilon subunit: NWF22_19320.
Prephenate <=> 3-(4-Hydroxyphenyl)pyruvate. Prephenate + NAD+ <=> 3-(4-Hydroxyphenyl)pyruvate + CO2 + NADH + H+ (R01728, EC 1.3.1.12). Catalysed by prephenate dehydrogenase: NWF22_11290.
Isocitrate <=> Oxalosuccinate. Isocitrate + NADP+ <=> Oxalosuccinate + NADPH + H+ (R01899, EC 1.1.1.42). Catalysed by isocitrate dehydrogenase: NWF22_22710.
Oxalosuccinate <=> 2-Oxoglutarate. Oxalosuccinate <=> 2-Oxoglutarate + CO2 (R00268, EC 1.1.1.42). Catalysed by isocitrate dehydrogenase: NWF22_22710.
(S)-Malate <=> Oxaloacetate. (S)-Malate + Quinone <=> Oxaloacetate + Hydroquinone (R00361, EC 1.1.5.4). Catalysed by malate dehydrogenase (quinone): mqo (NWF22_20735).
(S)-Malate <=> Fumarate. (S)-Malate <=> Fumarate + H2O (R01082, EC 4.2.1.2). Catalysed by fumarate hydratase, class I: NWF22_18680; fumarate hydratase, class II: NWF22_18670.
D-Glucose 1-phosphate <=> alpha-D-Glucose 6-phosphate (R00959, EC 5.4.2.2). Catalysed by phosphoglucomutase: pgm (NWF22_02080).
alpha-D-Glucose 6-phosphate <=> beta-D-Glucose 6-phosphate (R02739, EC 5.3.1.9). Catalysed by glucose-6-phosphate isomerase: pgi (NWF22_17390).
beta-D-Glucose 6-phosphate <=> D-Glucono-1,5-lactone 6-phosphate. beta-D-Glucose 6-phosphate + NADP+ <=> D-Glucono-1,5-lactone 6-phosphate + NADPH + H+ (R02736, EC 1.1.1.363, 1.1.1.49). Catalysed by glucose-6-phosphate 1-dehydrogenase: zwf (NWF22_21975).
D-Glucono-1,5-lactone 6-phosphate <=> 6-Phospho-D-gluconate. D-Glucono-1,5-lactone 6-phosphate + H2O <=> 6-Phospho-D-gluconate (R02035, EC 3.1.1.31). Catalysed by 6-phosphogluconolactonase: pgl (NWF22_21965).
6-Phospho-D-gluconate <=> D-Ribulose 5-phosphate. 6-Phospho-D-gluconate + NADP+ <=> D-Ribulose 5-phosphate + CO2 + NADPH + H+ (R01528, EC 1.1.1.44). Catalysed by 6-phosphogluconate dehydrogenase: gnd (NWF22_10045), gndA (NWF22_23375).
6-Phospho-D-gluconate <=> D-Ribulose 5-phosphate. 6-Phospho-D-gluconate + NAD+ <=> D-Ribulose 5-phosphate + CO2 + NADH + H+ (R10221, EC 1.1.1.343). Catalysed by 6-phosphogluconate dehydrogenase: gnd, gndA.
beta-D-Glucose 6-phosphate <=> D-Glucono-1,5-lactone 6-phosphate. beta-D-Glucose 6-phosphate + NAD+ <=> D-Glucono-1,5-lactone 6-phosphate + NADH + H+ (R10907, EC 1.1.1.363). Catalysed by glucose-6-phosphate 1-dehydrogenase: zwf.
alpha-D-Glucose 6-phosphate <=> beta-D-Fructose 6-phosphate (R02740, EC 5.3.1.9). Catalysed by glucose-6-phosphate isomerase: pgi.
alpha-D-Glucose 6-phosphate <=> D-Fructose 6-phosphate (R13199, EC 5.3.1.9). Catalysed by glucose-6-phosphate isomerase: pgi.
D-Glucose 1-phosphate <=> D-Glucose 6-phosphate (R08639, EC 5.4.2.2). Catalysed by phosphoglucomutase: pgm.
D-Glucose 6-phosphate <=> D-Glucose. ATP + D-Glucose <=> ADP + D-Glucose 6-phosphate (R00299, EC 2.7.1.2). Catalysed by glucokinase: NWF22_00245.
D-Gluconic acid <=> 6-Phospho-D-gluconate. ATP + D-Gluconic acid <=> ADP + 6-Phospho-D-gluconate (R01737, EC 2.7.1.12). Catalysed by gluconokinase: NWF22_08405.
D-Glucose 6-phosphate <=> D-Fructose 6-phosphate (R00771, EC 5.3.1.9). Catalysed by glucose-6-phosphate isomerase: pgi.
D-Glucose 6-phosphate <=> 1D-myo-Inositol 3-phosphate (R07324, EC 5.5.1.4). Catalysed by myo-inositol-1-phosphate synthase: NWF22_11515.
1D-myo-Inositol 3-phosphate <=> myo-Inositol. 1D-myo-Inositol 3-phosphate + H2O <=> myo-Inositol + Orthophosphate (R01187, EC 3.1.3.25). Catalysed by myo-inositol-1(or 4)-monophosphatase: NWF22_21300, NWF22_24275.
myo-Inositol <=> 2,4,6/3,5-Pentahydroxycyclohexanone. myo-Inositol + NAD+ <=> 2,4,6/3,5-Pentahydroxycyclohexanone + NADH + H+ (R01183, EC 1.1.1.18). Catalysed by myo-inositol 2-dehydrogenase / D-chiro-inositol 1-dehydrogenase: NWF22_02815, NWF22_02885, NWF22_19980.
Starch <=> D-Glucose 1-phosphate. Starch + Orthophosphate <=> Amylose + D-Glucose 1-phosphate (R02111, EC 2.4.1.1). Catalysed by glycogen phosphorylase: glgP (NWF22_22350); 4-alpha-glucanotransferase: malQ (NWF22_02480).
alpha,alpha-Trehalose <=> D-Glucose. alpha,alpha-Trehalose + H2O <=> 2 D-Glucose (R00010, EC 3.2.1.28). Catalysed by alpha,alpha-trehalase: NWF22_00885.
L-Homoserine <=> O-Succinyl-L-homoserine. Succinyl-CoA + L-Homoserine <=> CoA + O-Succinyl-L-homoserine (R01777, EC 2.3.1.46). Catalysed by homoserine O-acetyltransferase/O-succinyltransferase: NWF22_18970.
O-Succinyl-L-homoserine <=> Succinate + L-Cystathionine. O-Succinyl-L-homoserine + L-Cysteine <=> L-Cystathionine + Succinate (R03260, EC 2.5.1.48). Catalysed by cystathionine gamma-synthase: NWF22_18465.
Succinate <=> Succinyl-CoA. ATP + Succinate + CoA <=> ADP + Orthophosphate + Succinyl-CoA (R00405, EC 6.2.1.5). Catalysed by succinyl-CoA synthetase alpha subunit: sucD (NWF22_17420); succinyl-CoA synthetase beta subunit: sucC (NWF22_17415).
Succinate <=> Fumarate. Quinone + Succinate <=> Hydroquinone + Fumarate (R02164, EC 1.3.5.1). Catalysed by succinate dehydrogenase flavoprotein subunit: sdhA (NWF22_19045), NWF22_24080; succinate dehydrogenase iron-sulfur subunit: NWF22_19040, NWF22_24075; succinate dehydrogenase cytochrome b subunit: sdhC (NWF22_19055); succinate dehydrogenase membrane anchor subunit: NWF22_19050.
L-Threonine <=> Glycine. L-Threonine <=> Glycine + Acetaldehyde (R00751, EC 4.1.2.48). Catalysed by threonine aldolase: NWF22_07090.
L-Threonine <=> 2-Oxobutanoate. L-Threonine <=> 2-Oxobutanoate + Ammonia (R00996, EC 4.3.1.19). Catalysed by threonine dehydratase: ilvA, NWF22_18950.
Penicillin <=> 6-Aminopenicillanate. Penicillin + H2O <=> Carboxylate + 6-Aminopenicillanate (R02170, EC 3.5.1.11). Catalysed by penicillin G amidase: NWF22_12100.
Fe-coproporphyrin III <=> Coproporphyrin III. Fe-coproporphyrin III + 2 H+ <=> Coproporphyrin III + Fe2+ (R11329, EC 4.99.1.9). Catalysed by protoporphyrin/coproporphyrin ferrochelatase: NWF22_22140.
Aminofructose 6-phosphate <=> Iminoerythrose 4-phosphate. Aminofructose 6-phosphate + D-Ribose 5-phosphate <=> Iminoerythrose 4-phosphate + Sedoheptulose 7-phosphate (R06590, EC 2.2.1.1). Catalysed by transketolase: tkt.
Cadaverine <=> 5-Aminopentanal. Cadaverine + H2O + Oxygen <=> 5-Aminopentanal + Ammonia + Hydrogen peroxide (R06740, EC 1.4.3.21). Catalysed by primary-amine oxidase: NWF22_19945.
AMP <=> ADP. ATP + AMP <=> 2 ADP (R00127, EC 2.7.4.3). Catalysed by adenylate kinase: NWF22_03190.
IMP <=> 1-(5'-Phosphoribosyl)-5-formamido-4-imidazolecarboxamide. IMP + H2O <=> 1-(5'-Phosphoribosyl)-5-formamido-4-imidazolecarboxamide (R01127, EC 3.5.4.10). Catalysed by phosphoribosylaminoimidazolecarboxamide formyltransferase / IMP cyclohydrolase: purH (NWF22_17670).
IMP <=> Xanthosine 5'-phosphate. IMP + NAD+ + H2O <=> Xanthosine 5'-phosphate + NADH + H+ (R01130, EC 1.1.1.205). Catalysed by IMP dehydrogenase: guaB (NWF22_18850), NWF22_18855.
Xanthosine 5'-phosphate <=> Xanthine. Xanthosine 5'-phosphate + Diphosphate <=> Xanthine + 5-Phospho-alpha-D-ribose 1-diphosphate (R02142, EC 2.4.2.8). Catalysed by hypoxanthine phosphoribosyltransferase: hpt (NWF22_06555).
Xanthosine 5'-phosphate <=> Xanthosine. Xanthosine 5'-phosphate + H2O <=> Xanthosine + Orthophosphate (R02719, EC 3.1.3.5). Catalysed by 5'-nucleotidase: NWF22_13220.
Xanthosine <=> Xanthine. Xanthosine + H2O <=> Xanthine + D-Ribose (R02143, EC 3.2.2.1). Catalysed by purine nucleosidase: NWF22_22190.
Xanthosine <=> Xanthine. Xanthosine + Orthophosphate <=> Xanthine + alpha-D-Ribose 1-phosphate (R02297, EC 2.4.2.1). Catalysed by purine-nucleoside phosphorylase: NWF22_19105.
L-Asparagine <=> L-Aspartate. L-Asparagine + H2O <=> L-Aspartate + Ammonia (R00485, EC 3.5.1.1). Catalysed by L-asparaginase: NWF22_00020, NWF22_09715, NWF22_13595.
Sulfate <=> Adenylyl sulfate. ATP + Sulfate <=> Diphosphate + Adenylyl sulfate (R00529, EC 2.7.7.4). Catalysed by bifunctional enzyme CysN/CysC: cysC (NWF22_15855); sulfate adenylyltransferase subunit 1: NWF22_00850; sulfate adenylyltransferase subunit 2: NWF22_00845, cysD (NWF22_15850).
L-Asparagine <=> L-Aspartate. ATP + L-Aspartate + L-Glutamine + H2O <=> AMP + Diphosphate + L-Asparagine + L-Glutamate (R00578, EC 6.3.5.4). Catalysed by asparagine synthase (glutamine-hydrolysing): asnB (NWF22_00355), NWF22_03475.
N-Acetylornithine <=> L-Ornithine. N-Acetylornithine + H2O <=> Acetate + L-Ornithine (R00669, EC 3.5.1.16). Catalysed by acetylornithine deacetylase: NWF22_06875.
(S)-Lactate <=> Pyruvate. (S)-Lactate + NAD+ <=> Pyruvate + NADH + H+ (R00703, EC 1.1.1.27). Catalysed by L-lactate dehydrogenase: NWF22_04220.
Ethanol <=> Acetaldehyde. Ethanol + NADP+ <=> Acetaldehyde + NADPH + H+ (R00746, EC 1.1.1.2). Catalysed by alcohol dehydrogenase (NADP+): NWF22_12410.
Ethanol <=> Acetaldehyde. Ethanol + NAD+ <=> Acetaldehyde + NADH + H+ (R00754, EC 1.1.1.1). Catalysed by S-(hydroxymethyl)glutathione dehydrogenase / alcohol dehydrogenase: NWF22_00655; alcohol dehydrogenase, propanol-preferring: NWF22_02460, NWF22_05990, NWF22_11895, adhP (NWF22_16245).
5-Phosphoribosylamine <=> 5-Phospho-alpha-D-ribose 1-diphosphate. 5-Phosphoribosylamine + Diphosphate + L-Glutamate <=> L-Glutamine + 5-Phospho-alpha-D-ribose 1-diphosphate + H2O (R01072, EC 2.4.2.14). Catalysed by amidophosphoribosyltransferase: purF (NWF22_15905).
L-Leucine <=> 4-Methyl-2-oxopentanoate. L-Leucine + 2-Oxoglutarate <=> 4-Methyl-2-oxopentanoate + L-Glutamate (R01090, EC 2.6.1.42). Catalysed by branched-chain amino acid aminotransferase: NWF22_00395.
Butanoyl-CoA <=> Crotonoyl-CoA. Butanoyl-CoA + FAD <=> FADH2 + Crotonoyl-CoA (R01175, EC 1.3.3.6, 1.3.8.7). Catalysed by acyl-CoA oxidase: NWF22_05685; acyl-CoA dehydrogenase: NWF22_02160, NWF22_03735, NWF22_08900, NWF22_09880, NWF22_10260, NWF22_11940, NWF22_12635, NWF22_14570, NWF22_14830, NWF22_15170, NWF22_16630, NWF22_16920, NWF22_22630.
beta-D-Glucose <=> beta-D-Glucose 6-phosphate. ATP + beta-D-Glucose <=> ADP + beta-D-Glucose 6-phosphate (R01600, EC 2.7.1.2). Catalysed by glucokinase: NWF22_00245.
beta-D-Glucose <=> beta-D-Glucose 6-phosphate. Polyphosphate + beta-D-Glucose <=> Polyphosphate + beta-D-Glucose 6-phosphate (R02187, EC 2.7.1.63). Catalysed by polyphosphate glucokinase: NWF22_21290.
Apo-[acyl-carrier protein] <=> Acyl-carrier protein. CoA + Apo-[acyl-carrier protein] <=> Adenosine 3',5'-bisphosphate + Acyl-carrier protein (R01625, EC 2.7.8.7). Catalysed by holo-[acyl-carrier protein] synthase: NWF22_20050; enterobactin synthetase component D / holo-[acyl-carrier protein] synthase: NWF22_20865.
alpha-D-Glucose <=> alpha-D-Glucose 6-phosphate. ATP + alpha-D-Glucose <=> ADP + alpha-D-Glucose 6-phosphate (R01786, EC 2.7.1.2). Catalysed by glucokinase: NWF22_00245.
(S)-3-Hydroxybutanoyl-CoA <=> Acetoacetyl-CoA. (S)-3-Hydroxybutanoyl-CoA + NAD+ <=> Acetoacetyl-CoA + NADH + H+ (R01975, EC 1.1.1.35). Catalysed by 3-hydroxyacyl-CoA dehydrogenase / enoyl-CoA hydratase / 3-hydroxybutyryl-CoA epimerase: NWF22_12740.
alpha-D-Glucose <=> alpha-D-Glucose 6-phosphate. Polyphosphate + alpha-D-Glucose <=> Polyphosphate + alpha-D-Glucose 6-phosphate (R02189, EC 2.7.1.63). Catalysed by polyphosphate glucokinase: NWF22_21290.
N-Acetylornithine <=> N-Acetyl-L-glutamate 5-semialdehyde. N-Acetylornithine + 2-Oxoglutarate <=> N-Acetyl-L-glutamate 5-semialdehyde + L-Glutamate (R02283, EC 2.6.1.11). Catalysed by acetylornithine/N-succinyldiaminopimelate aminotransferase: NWF22_23760.
Prunasin <=> Mandelonitrile. Prunasin + H2O <=> Mandelonitrile + D-Glucose (R02558, EC 3.2.1.21). Catalysed by beta-glucosidase: NWF22_00560, NWF22_02195.
Long-chain acyl-CoA <=> Long-chain alcohol. Long-chain acyl-CoA + 2 NADPH + 2 H+ <=> Long-chain alcohol + 2 NADP+ + CoA (R10104, EC 1.2.1.84). Catalysed by alcohol-forming fatty acyl-CoA reductase: NWF22_18925.
Long-chain alcohol <=> Wax ester. Long-chain acyl-CoA + Long-chain alcohol <=> CoA + Wax ester (R13459, EC 2.3.1.75). Catalysed by wax synthase / diacylglycerol O-acyltransferase: NWF22_02935, NWF22_07490, NWF22_11685, NWF22_11705, NWF22_16080, NWF22_16215.
Prunasin <=> Amygdalin. Prunasin + D-Glucose <=> Amygdalin + H2O (R02985, EC 3.2.1.21). Catalysed by beta-glucosidase: NWF22_00560, NWF22_02195.
(S)-3-Hydroxybutanoyl-CoA <=> Crotonoyl-CoA. (S)-3-Hydroxybutanoyl-CoA <=> Crotonoyl-CoA + H2O (R03026, EC 4.2.1.17). Catalysed by enoyl-CoA hydratase: NWF22_01360, NWF22_15270; 3-hydroxyacyl-CoA dehydrogenase / enoyl-CoA hydratase / 3-hydroxybutyryl-CoA epimerase: NWF22_12740.
(S)-2-Methylbutanoyl-CoA <=> 2-Methylbut-2-enoyl-CoA. (S)-2-Methylbutanoyl-CoA + Acceptor <=> 2-Methylbut-2-enoyl-CoA + Reduced acceptor (R03172, EC 1.3.8.5, 1.3.8.7). Catalysed by acyl-CoA dehydrogenase: NWF22_02160, NWF22_03735, NWF22_08900, NWF22_09880, NWF22_10260, NWF22_11940, NWF22_12635, NWF22_14570, NWF22_14830, NWF22_15170, NWF22_16630, NWF22_16920, NWF22_22630; short-chain 2-methylacyl-CoA dehydrogenase: NWF22_17630.
5-Phosphoribosylamine <=> 5'-Phosphoribosylglycinamide. ATP + 5-Phosphoribosylamine + Glycine <=> ADP + Orthophosphate + 5'-Phosphoribosylglycinamide (R04144, EC 6.3.4.13). Catalysed by phosphoribosylamine---glycine ligase: purD (NWF22_14195).
5'-Phosphoribosylglycinamide <=> 5'-Phosphoribosyl-N-formylglycinamide. 10-Formyltetrahydrofolate + 5'-Phosphoribosylglycinamide <=> Tetrahydrofolate + 5'-Phosphoribosyl-N-formylglycinamide (R04325, EC 2.1.2.2). Catalysed by phosphoribosylglycinamide formyltransferase 1: purN (NWF22_17665).
5'-Phosphoribosyl-N-formylglycinamide <=> 2-(Formamido)-N1-(5'-phosphoribosyl)acetamidine. ATP + 5'-Phosphoribosyl-N-formylglycinamide + L-Glutamine + H2O <=> ADP + Orthophosphate + 2-(Formamido)-N1-(5'-phosphoribosyl)acetamidine + L-Glutamate (R04463, EC 6.3.5.3). Catalysed by phosphoribosylformylglycinamidine synthase subunit PurS: purS (NWF22_14290); phosphoribosylformylglycinamidine synthase subunit PurQ / glutaminase: purQ; phosphoribosylformylglycinamidine synthase subunit PurL: purL (NWF22_15870).
2-(Formamido)-N1-(5'-phosphoribosyl)acetamidine <=> Aminoimidazole ribotide. ATP + 2-(Formamido)-N1-(5'-phosphoribosyl)acetamidine <=> ADP + Orthophosphate + Aminoimidazole ribotide (R04208, EC 6.3.3.1). Catalysed by phosphoribosylformylglycinamidine cyclo-ligase: purM (NWF22_15910).
Aminoimidazole ribotide <=> 5-Carboxyamino-1-(5-phospho-D-ribosyl)imidazole. ATP + Aminoimidazole ribotide + HCO3- <=> ADP + Orthophosphate + 5-Carboxyamino-1-(5-phospho-D-ribosyl)imidazole (R07404, EC 6.3.4.18). Catalysed by 5-(carboxyamino)imidazole ribonucleotide synthase: NWF22_19360.
5-Carboxyamino-1-(5-phospho-D-ribosyl)imidazole <=> 1-(5-Phospho-D-ribosyl)-5-amino-4-imidazolecarboxylate (R07405, EC 5.4.99.18). Catalysed by 5-(carboxyamino)imidazole ribonucleotide mutase: purE (NWF22_19365).
1-(5-Phospho-D-ribosyl)-5-amino-4-imidazolecarboxylate <=> 1-(5'-Phosphoribosyl)-5-amino-4-(N-succinocarboxamide)-imidazole. ATP + 1-(5-Phospho-D-ribosyl)-5-amino-4-imidazolecarboxylate + L-Aspartate <=> ADP + Orthophosphate + 1-(5'-Phosphoribosyl)-5-amino-4-(N-succinocarboxamide)-imidazole (R04591, EC 6.3.2.6). Catalysed by phosphoribosylaminoimidazole-succinocarboxamide synthase: NWF22_14265.
1-(5'-Phosphoribosyl)-5-amino-4-(N-succinocarboxamide)-imidazole <=> 1-(5'-Phosphoribosyl)-5-amino-4-imidazolecarboxamide. 1-(5'-Phosphoribosyl)-5-amino-4-(N-succinocarboxamide)-imidazole <=> Fumarate + 1-(5'-Phosphoribosyl)-5-amino-4-imidazolecarboxamide (R04559, EC 4.3.2.2). Catalysed by adenylosuccinate lyase: purB (NWF22_14250).
1-(5'-Phosphoribosyl)-5-amino-4-imidazolecarboxamide <=> 1-(5'-Phosphoribosyl)-5-formamido-4-imidazolecarboxamide. 10-Formyltetrahydrofolate + 1-(5'-Phosphoribosyl)-5-amino-4-imidazolecarboxamide <=> Tetrahydrofolate + 1-(5'-Phosphoribosyl)-5-formamido-4-imidazolecarboxamide (R04560, EC 2.1.2.3). Catalysed by phosphoribosylaminoimidazolecarboxamide formyltransferase / IMP cyclohydrolase: purH.
5'-Phosphoribosylglycinamide <=> 5'-Phosphoribosyl-N-formylglycinamide. Formate + ATP + 5'-Phosphoribosylglycinamide <=> ADP + Orthophosphate + 5'-Phosphoribosyl-N-formylglycinamide (R06974, EC 6.3.1.21). Catalysed by phosphoribosylglycinamide formyltransferase 2: purT (NWF22_06670).
(2S,3S)-3-Hydroxy-2-methylbutanoyl-CoA <=> 2-Methylacetoacetyl-CoA. (2S,3S)-3-Hydroxy-2-methylbutanoyl-CoA + NAD+ <=> 2-Methylacetoacetyl-CoA + NADH + H+ (R04203, EC 1.1.1.35). Catalysed by 3-hydroxyacyl-CoA dehydrogenase / enoyl-CoA hydratase / 3-hydroxybutyryl-CoA epimerase: NWF22_12740.
(2S,3S)-3-Hydroxy-2-methylbutanoyl-CoA <=> 2-Methylbut-2-enoyl-CoA. (2S,3S)-3-Hydroxy-2-methylbutanoyl-CoA <=> 2-Methylbut-2-enoyl-CoA + H2O (R04204, EC 4.2.1.17). Catalysed by enoyl-CoA hydratase: NWF22_01360, NWF22_15270; 3-hydroxyacyl-CoA dehydrogenase / enoyl-CoA hydratase / 3-hydroxybutyryl-CoA epimerase: NWF22_12740.
2-Octaprenyl-6-methoxy-1,4-benzoquinone <=> 2-Octaprenyl-3-methyl-6-methoxy-1,4-benzoquinone. 2-Octaprenyl-6-methoxy-1,4-benzoquinone + S-Adenosyl-L-methionine <=> 2-Octaprenyl-3-methyl-6-methoxy-1,4-benzoquinone + S-Adenosyl-L-homocysteine (R04990). Catalysed by demethylmenaquinone methyltransferase / 2-methoxy-6-polyprenyl-1,4-benzoquinol methylase: NWF22_04325.
1,7-Dimethylxanthine <=> 5-Acetylamino-6-formylamino-3-methyluracil (R07940, EC 2.3.1.5). Catalysed by arylamine N-acetyltransferase: NWF22_23505.
dTDP-6-deoxy-beta-L-talose <=> dTDP-L-rhamnose (R10279, EC 5.1.3.25). Catalysed by dTDP-L-rhamnose 4-epimerase: NWF22_07040.
Very-long-chain acyl-CoA <=> Very-long-chain alpha-carboxyacyl-CoA. ATP + Very-long-chain acyl-CoA + HCO3- <=> ADP + Orthophosphate + Very-long-chain alpha-carboxyacyl-CoA (R13256, EC 6.4.1.-). Catalysed by acetyl-CoA/propionyl-CoA/long-chain acyl-CoA carboxylase, biotin carboxylase, biotin carboxyl carrier protein: NWF22_19270; long-chain acyl-CoA carboxylase carboxyl transferase subunit: NWF22_11035; propionyl-CoA/long-chain acyl-CoA carboxylase carboxyl transferase subunit: NWF22_19325; acyl-CoA carboxylase epsilon subunit: NWF22_19320.
Bilirubin <=> Biliverdin. Bilirubin + Oxidised coenzyme F420-(gamma-Glu)n <=> Biliverdin + Reduced coenzyme F420-(gamma-Glu)n (R12481, EC 1.3.98.-). Catalysed by F420H(2)-dependent biliverdin reductase: NWF22_22420.
Links Long-chain (3R)-3-hydroxyacyl-[acyl-carrier protein] and Long-chain trans-2-enoyl-[acyl-carrier protein]. Long-chain (3R)-3-hydroxyacyl-[acyl-carrier protein] <=> Long-chain trans-2-enoyl-[acyl-carrier protein] + H2O (R13260, EC 4.2.1.-). Catalysed by meromycolic acid (3R)-3-hydroxyacyl-[acyl-carrier protein] dehydratase HadAB: NWF22_04255.
Links Very-long-chain (3R)-3-hydroxyacyl-[acyl-carrier protein] and Very-long-chain 3-oxoacyl-[acyl-carrier protein]. Very-long-chain (3R)-3-hydroxyacyl-[acyl-carrier protein] + NADP+ <=> Very-long-chain 3-oxoacyl-[acyl-carrier protein] + NADPH + H+ (R13263, EC 1.1.1.-). Catalysed by meromycolic acid 3-oxoacyl-[acyl-carrier protein] reductase: fabG1.
Links Very-long-chain (3R)-3-hydroxyacyl-[acyl-carrier protein] and Very-long-chain trans-2-enoyl-[acyl-carrier protein]. Very-long-chain (3R)-3-hydroxyacyl-[acyl-carrier protein] <=> Very-long-chain trans-2-enoyl-[acyl-carrier protein] + H2O (R13264, EC 4.2.1.-). Catalysed by meromycolic acid (3R)-3-hydroxyacyl-[acyl-carrier protein] dehydratase HadAB: NWF22_04255.
Links Very-long-chain acyl-[acyl-carrier protein] and Very-long-chain trans-2-enoyl-[acyl-carrier protein]. Very-long-chain acyl-[acyl-carrier protein] + NAD+ <=> Very-long-chain trans-2-enoyl-[acyl-carrier protein] + NADH + H+ (R13265, EC 1.3.1.118). Catalysed by meromycolic acid enoyl-[acyl-carrier protein] reductase: inhA.
Meromycolic acid <=> Meromycoloyl-[acp Pks13]. ATP + Meromycolic acid + Acyl-carrier protein <=> AMP + Diphosphate + Meromycoloyl-[acp Pks13] (R13274, EC 6.2.1.-). Catalysed by fatty acyl-AMP ligase FadD32: fadD32 (NWF22_11025).
Trehalose mycolic-beta-ketoester <=> Trehalose monomycolate. Trehalose monomycolate + NADP+ <=> Trehalose mycolic-beta-ketoester + NADPH + H+ (R13276). Catalysed by mycolic acid reductase: cmrA (NWF22_20135).
Trehalose monomycolate <=> Trehalose dimycolate + alpha,alpha-Trehalose. 2 Trehalose monomycolate <=> alpha,alpha-Trehalose + Trehalose dimycolate (R13277, EC 2.3.1.122). Catalysed by diacylglycerol O-acyltransferase / trehalose O-mycolyltransferase / mycolyltransferase Ag85: NWF22_03655, NWF22_10995.
Links Sinigrin and Sinigrin-6-phosphate. Sinigrin + Protein N(pi)-phospho-L-histidine <=> Sinigrin-6-phosphate + Protein histidine (R13791, EC 2.7.1.-). Catalysed by beta-glucoside PTS system EIICBA component: NWF22_24160.
UDP-glucose <=> D-Glucose 1-phosphate. UTP + D-Glucose 1-phosphate <=> Diphosphate + UDP-glucose (R00289, EC 2.7.7.9). Catalysed by UTP--glucose-1-phosphate uridylyltransferase: NWF22_17845.
UDP-glucose <=> Amylose. UDP-glucose + Amylose <=> UDP + Amylose (R00292, EC 2.4.1.11). Catalysed by glycogen synthase: NWF22_01330.
D-Fructose <=> D-Fructose 6-phosphate. ATP + D-Fructose <=> ADP + D-Fructose 6-phosphate (R00760, EC 2.7.1.4). Catalysed by fructokinase: NWF22_17100.
Sucrose <=> D-Fructose. Sucrose + H2O <=> D-Fructose + D-Glucose (R00801, EC 3.2.1.20). Catalysed by alpha-glucosidase: NWF22_20220.
UDP-glucose <=> alpha,alpha'-Trehalose 6-phosphate. UDP-glucose + alpha-D-Glucose 6-phosphate <=> UDP + alpha,alpha'-Trehalose 6-phosphate (R02737, EC 2.4.1.15). Catalysed by trehalose 6-phosphate synthase: NWF22_14100.
Enzyme N6-(dihydrolipoyl)lysine + NAD+ <=> Enzyme N6-(lipoyl)lysine + NADH + H+ (R07618, EC 1.8.1.4). Catalysed by dihydrolipoyl dehydrogenase: lpdA.
Long-chain acyl-[acyl-carrier protein] + NAD+ <=> Long-chain trans-2-enoyl-[acyl-carrier protein] + NADH + H+ (R13261, EC 1.3.1.118). Catalysed by meromycolic acid enoyl-[acyl-carrier protein] reductase: inhA.

Other genes on the map:
NWF22_18095: ketoacyl-ACP synthase III [K11608; EC 2.3.1.301]
NWF22_18100: beta-ketoacyl-ACP synthase 3 [K11608; EC 2.3.1.301]
pks13 (NWF22_11030): polyketide synthase Pks13 [K12437]
NWF22_10175: aminotransferase class V-fold PLP-dependent enzyme [K18913; EC 4.4.1.36]

Modules complete in this genome:
Valine/isoleucine biosynthesis, pyruvate => valine / 2-oxobutanoate => isoleucine (M00019)
Shikimate pathway, phosphoenolpyruvate + erythrose-4P => chorismate (M00022)
C10-C20 isoprenoid biosynthesis, bacteria (M00364)
C10-C20 isoprenoid biosynthesis, archaea (M00365)
Histidine biosynthesis, PRPP => histidine (M00026)
Glyoxylate cycle (M00012)
Threonine biosynthesis, aspartate => homoserine => threonine (M00018)
Leucine biosynthesis, 2-oxoisovalerate => 2-oxoisocaproate (M00432)
Siroheme biosynthesis, glutamyl-tRNA => siroheme (M00846)
dTDP-L-Rha biosynthesis, Glc-1P => dTDP-L-Rha (M00793)
